One subsystem of AGORA 1.03 Bacteroides sp. D20, a genome-scale metabolic model of Bacteroides sp. D20: 12 reactions and 12 genes.

1. adenylsuccinate lyase, EC 4.3.2.2
   N6-(1,2-Dicarboxyethyl)-AMP <-> AMP + Fumarate  (cytosol)
   Genes: 585543.3.peg.2211

2. adenylosuccinate lyase, EC 4.3.2.2
   (S)-2-[5-Amino-1-(5-phospho-D-ribosyl)imidazole-4-carboxamido]succinate <-> 5-Amino-1-(5-Phospho-D-ribosyl)imidazole-4-carboxamide + Fumarate  (cytosol)
   Genes: 585543.3.peg.2211

3. Phosphoribosylaminoimidazolecarboxamide Formyltransferase, EC 2.1.2.3
   10-Formyltetrahydrofolate + 5-Amino-1-(5-Phospho-D-ribosyl)imidazole-4-carboxamide <-> 5-Formamido-1-(5-phospho-D-ribosyl)imidazole-4-carboxamide + 5,6,7,8-Tetrahydrofolate  (cytosol)
   Genes: 585543.3.peg.471 or 585543.3.peg.633

4. IMP Cyclohydrolase, EC 2.1.2.3, 3.5.4.10
   Water + IMP <-> 5-Formamido-1-(5-phospho-D-ribosyl)imidazole-4-carboxamide  (cytosol)
   Genes: 585543.3.peg.633

5. Glutamine Phosphoribosyldiphosphate Amidotransferase, EC 2.4.2.14
   L-glutamine + Water + 5-Phospho-alpha-D-ribose 1-diphosphate -> L-glutamate(1-) + Diphosphate + 5-Phospho-beta-D-ribosylamine  (cytosol)
   Genes: 585543.3.peg.3215 or 585543.3.peg.875

6. phosphoribosylglycinamide synthetase
   ATP + Glycine + 5-Phospho-beta-D-ribosylamine -> ADP + N1-(5-Phospho-D-ribosyl)glycinamide + proton + hydrogenphosphate  (cytosol)
   Genes: 585543.3.peg.2123

7. phosphoribosylglycinamide formyltransferase, irreversible
   10-Formyltetrahydrofolate + N1-(5-Phospho-D-ribosyl)glycinamide -> N2-Formyl-N1-(5-phospho-D-ribosyl)glycinamide + proton + 5,6,7,8-Tetrahydrofolate  (cytosol)
   Genes: 585543.3.peg.1857 or 585543.3.peg.3256

8. Phosphoribosylformylglycinamidine Synthase, EC 6.3.5.3
   ATP + N2-Formyl-N1-(5-phospho-D-ribosyl)glycinamide + L-glutamine + Water -> ADP + 2-(Formamido)-N1-(5-phospho-D-ribosyl)acetamidine + L-glutamate(1-) + proton + hydrogenphosphate  (cytosol)
   Genes: 585543.3.peg.60

9. phosphoribosylaminoimidazole synthase, EC 6.3.3.1
   ATP + 2-(Formamido)-N1-(5-phospho-D-ribosyl)acetamidine -> ADP + 5-amino-1-(5-phospho-D-ribosyl)imidazole + 2 proton + hydrogenphosphate  (cytosol)
   Genes: 585543.3.peg.348

10. Phosphoribosylaminoimidazole carboxylase
   5-amino-1-(5-phospho-D-ribosyl)imidazole + ATP + Bicarbonate -> 5-amino-1-(5-phospho-D-ribosyl)imidazole-4-carboxylate + ADP + proton + hydrogenphosphate  (cytosol)
   Genes: 585543.3.peg.1415

11. phosphoribosylaminoimidazolesuccinocarboxamide synthase, EC 6.3.2.6
   5-amino-1-(5-phospho-D-ribosyl)imidazole-4-carboxylate + L-aspartate(1-) + ATP -> (S)-2-[5-Amino-1-(5-phospho-D-ribosyl)imidazole-4-carboxamido]succinate + ADP + proton + hydrogenphosphate  (cytosol)
   Genes: 585543.3.peg.341

12. GAR transformylase-T, EC 2.1.2, 2.1.2.-
   ATP + Formate + N1-(5-Phospho-D-ribosyl)glycinamide -> ADP + N2-Formyl-N1-(5-phospho-D-ribosyl)glycinamide + proton + hydrogenphosphate  (cytosol)
   Genes: 585543.3.peg.3256

Genes: 585543.3.peg.2211, 585543.3.peg.471, 585543.3.peg.633, 585543.3.peg.1415, 585543.3.peg.1857, 585543.3.peg.3256, 585543.3.peg.3215, 585543.3.peg.875, 585543.3.peg.2123, 585543.3.peg.348, 585543.3.peg.341, 585543.3.peg.60

Subsystem: Purine synthesis